2702.338 (emmamglass/Gardnerella_Pangenome): Phenylalanine metabolism
Organism: Gardnerella vaginalis
6 reactions and 11 genes.
The model file names no subsystems; reactions are grouped by the subsystem or pathway that their identifiers have in BiGG, VMH, KEGG or MetaCyc, so a group may be only a fragment of its pathway.
The model names genes by KEGG entries, such as tee:Tel_09965. These are probably homologs, not this organism's own genes.

1. Phenylpyruvate keto-enol-isomerase, EC 5.3.2.1
   Phenylpyruvate <=> enol-Phenylpyruvate  (cytosol)
   Genes: tee:Tel_09965

2. 2-phenylacetamide amidohydrolase, EC 3.5.1.4
   2-Phenylacetamide + H2O + H+ <=> NH3 + PACT  (cytosol)
   Genes: lagg:B0E33_10030 or vei:Veis_0353

3. Phenylacetate-Coa Ligase, EC 6.2.1.30
   CoA + PACT + ATP => PPi + AMP + Phenylacetyl-CoA + 2 H+  (cytosol)
   Genes: dalk:DSCA_28400 or dba:Dbac_1405 or dov:DSCO28_35770 or dwd:DSCW_47150

4. N-Benzoylglycine amidohydrolase, EC 3.5.1.32
   Hippurate + H2O <=> Glycine + Benzoate  (cytosol)
   Genes: bstg:WT74_21855

5. Phenylalanine Transaminase, EC 2.6.1.1, 2.6.1.5, 2.6.1.57
   L-Glutamate + Phenylpyruvate <=> 2-Oxoglutarate + L-Phenylalanine  (cytosol)
   Genes: gva:HMPREF0424_0235 or gva:HMPREF0424_1220

6. Acetaldehyde Dehydrogenase (Acetylating), EC 1.2.1.10
   Acetaldehyde + NAD + CoA <=> NADH + Acetyl-CoA + H+  (cytosol)
   Genes: gva:HMPREF0424_0254